Glyoxylate and dicarboxylate metabolism in Companilactobacillus tucceti
Subsystem of Lactobacillus tucceti DSM 20183 (Tjmoutinho/Lactobacillus), a genome-scale metabolic model of Companilactobacillus tucceti. It holds 5 reactions and 4 genes.
The model file names no subsystems; reactions are grouped by the subsystem or pathway that their identifiers have in BiGG, VMH, KEGG or MetaCyc, so a group may be only a fragment of its pathway.

- NAD + Glycerate ⇌ NADH + H+ + Tartronate semialdehyde in the cytosol. (R)-Glycerate:NAD+ oxidoreductase (EC 1.1.1.60), encoded by 1423811_._3_._peg_._556 or 1423811_._3_._peg_._556.
- NADP + Glycerate ⇌ NADPH + H+ + Tartronate semialdehyde in the cytosol. (R)-Glycerate:NADP+ oxidoreductase (EC 1.1.1.60), encoded by 1423811_._3_._peg_._556 or 1423811_._3_._peg_._556.
- NAD + Glycine + Tetrahydrofolate ⇌ NADH + CO2 + NH3 + 5-10-Methylenetetrahydrofolate in the cytosol. glycine synthase (EC 1.4.4.2, 1.8.1.4, 2.1.2.10), encoded by 1423811_._3_._peg_._119.
- 4-Hydroxy-2-oxoglutarate ⇌ Pyruvate + Glyoxalate in the cytosol. 4-hydroxy-2-oxoglutarate glyoxylate-lyase (pyruvate-forming) (EC 4.1.3.16, 4.1.3.42), encoded by (1423811_._3_._peg_._1190 and 1423811_._3_._peg_._1190) or 1423811_._3_._peg_._1190.
- H+ + Hydroxypyruvate ⇌ CO2 + Glycolaldehyde in the cytosol. hydroxypyruvate carboxy-lyase (glycolaldehyde-forming) (EC 4.1.1.40), encoded by 1423811_._3_._peg_._1494.